Vitamin B12 metabolism in Blautia obeum ATCC 29174
Subsystem of Blautia obeum ATCC 29174 (cgj-tang/MAMBO_MCMC_run), a genome-scale metabolic model of Blautia obeum ATCC 29174. It holds 9 reactions and 15 genes.
The model file names no subsystems; reactions are grouped by the subsystem or pathway that their identifiers have in BiGG, VMH, KEGG or MetaCyc, so a group may be only a fragment of its pathway.

- adenosyl-cobyric acid + 1-Aminopropan-2-ol <-> Adenosyl cobinamide + Water in the cytosol. adenosylcobinamide amidohydrolase (EC 3.5.1.90), encoded by g.1354.peg.3417.
- Adenosyl cobinamide + GTP -> Adenosyl cobinamide phosphate + GDP + proton in the cytosol. Adenosyl cobinamide kinase (GTP) (EC 2.7.1.156), encoded by g.1354.peg.2906 or g.1354.peg.433.
- 2 Cob(I)alamin + proton + Nicotinamide adenine dinucleotide <-> 2 Cob(II)alamin + Nicotinamide adenine dinucleotide - reduced in the cytosol. NADH cobIIalamin oxidoreductase (EC 1.16.1.4), encoded by g.1354.peg.2815.
- cobalt-precorrin 5 + Water -> acetaldehyde + Cobalt-precorrin-5b + proton in the cytosol. Precorrin-5 C1-methyltransferase, step 1, encoded by g.1354.peg.2959.
- S-Adenosyl-L-methionine + Cobalt-precorrin-5b -> S-Adenosyl-L-homocysteine + cobalt-precorrin 6 in the cytosol. Precorrin-5 C1-methyltransferase, step 2, encoded by g.1354.peg.2209.
- S-Adenosyl-L-methionine + Precorrin 1 <-> S-Adenosyl-L-homocysteine + dihydrosirohydrochlorin in the cytosol. S adenosyl L methionine precorrin 1 C methyltransferase, encoded by g.1354.peg.1943 or g.1354.peg.1693.
- S-Adenosyl-L-methionine + Uroporphyrinogen III <-> S-Adenosyl-L-homocysteine + proton + Precorrin 1 in the cytosol. S adenosyl L methionine uroporphyrinogen III C methyltransferase, encoded by g.1354.peg.1693 or g.1354.peg.1943.
- Co2+ + sirohydrochlorin -> cobalt-precorrin 2 + proton in the cytosol. sirohydrochlorin cobaltochelatase, irreversible (EC 4.99.1.3), encoded by g.1354.peg.1191 or g.1354.peg.2151 or g.1354.peg.1096 or g.1354.peg.1994.
- proton + L-Threonine O-3-phosphate -> D-1-Aminopropan-2-ol O-phosphate + carbon dioxide in the cytosol. threonine-phosphate decarboxylase (EC 4.1.1.81), encoded by g.1354.peg.3308 or g.1354.peg.2823 or g.1354.peg.3230.